Carbon fixation pathways in prokaryotes in Clostridium cellulolyticum (strain ATCC 35319 / DSM 5812 / JCM 6584 / H10)
Subsystem of Path2Models BMID000000140414, a genome-scale metabolic model of Clostridium cellulolyticum (strain ATCC 35319 / DSM 5812 / JCM 6584 / H10). It holds 25 reactions and 42 genes.
The model assigns no subsystems; reactions are grouped by the KEGG pathway of their KEGG reaction, so a group may be only a fragment of its pathway. Arrows are two-way because the pipeline did not curate directions.

reaction | equation | compartment | EC | gene rule | PMID
MNXR2338_i: (S)-malate hydro-lyase (fumarate-forming) | H2O + fumarate(2-) ⇌ (S)-malate | intracellular | 4.2.1.2 | Ccel_2421 or Ccel_2422 or MetaCyc_GJET_2479_MONOMER | -
MNXR3464_i: (S)-malate:NAD+ oxidoreductase | H(+) + NADH(2-) + oxaloacetate ⇌ NAD(+) + (S)-malate | intracellular | 1.1.1.299, 1.1.1.37, 1.1.1.38 | MetaCyc_GJET_140_MONOMER | -
MNXR2899_i: (S)-3-Hydroxybutanoyl-CoA:NAD+ oxidoreductase | H(+) + NADH(2-) + acetoacetyl-CoA(4-) ⇌ (S)-3-hydroxybutanoyl-CoA(4-) + NAD(+) | intracellular | 1.1.1.157, 1.1.1.211, 1.1.1.35 | Ccel_0986 | -
MNXR3644_i: 5-methyltetrahydrofolate:NAD+ oxidoreductase | H(+) + NADH(2-) + (6R)-5,10-methylenetetrahydrofolate ⇌ 5-methyltetrahydrofolate(2-) + NAD(+) | intracellular | 1.5.1.20 | MetaCyc_GJET_2530_MONOMER | -
MNXR30609_i: isocitrate hydro-lyase (cis-aconitate-forming) | H2O + cis-aconitate(3-) ⇌ isocitrate(3-) | intracellular | 4.2.1.3 | Ccel_2176 | -
MNXR31729_i: Isocitrate:NADP+ oxidoreductase (decarboxylating) | CO(2) + 2-oxoglutarate + NADPH ⇌ NADP(+) + isocitrate(3-) | intracellular | 1.1.1.42 | Ccel_2576 | -
MNXR3642_i: 5,10-methylenetetrahydrofolate:NADP+ oxidoreductase | (6R)-5,10-methylenetetrahydrofolate + NADP(+) ⇌ (6R)-5,10-methenyltetrahydrofolate + NADPH | intracellular | 1.5.1.5 | Ccel_0604 or MetaCyc_GJET_624_MONOMER | -
MNXR3641_i: 5,10-Methenyltetrahydrofolate 5-hydrolase (decyclizing) | H2O + (6R)-5,10-methenyltetrahydrofolate ⇌ H(+) + 10-formyltetrahydrofolate(2-) | intracellular | 3.5.4.9, 6.3.4.3 | Ccel_0604 or MetaCyc_GJET_624_MONOMER | -
MNXR2319_i: Formate:tetrahydrofolate ligase (ADP-forming) | ATP + formate + (6S)-5,6,7,8-tetrahydrofolate ⇌ 10-formyltetrahydrofolate(2-) + ADP + phosphate | intracellular | 3.5.4.9, 6.3.4.3 | Ccel_0018 or Ccel_2181 or Ccel_2182 or MetaCyc_GJET_20_MONOMER | -
MNXR6148_i: formate:NADP+ oxidoreductase | formate + NADP(+) ⇌ CO(2) + NADPH | intracellular | 1.2.1.2, 1.2.1.43 | - | -
MNXR3972_i: 2-oxoglutarate:ferredoxin oxidoreductase (decarboxylating) | 2 H(+) + CO(2) + 2 reduced ferredoxin + succinyl-CoA(5-) ⇌ CoA + 2 oxidized ferredoxin + 2-oxoglutarate | intracellular | 1.2.7.3 | Ccel_0553 or Ccel_0554 or Ccel_0555 or Ccel_0556 | -
MNXR8397_i: carbon-monoxide,water:ferredoxin oxidoreductase | CO(2) + reduced ferredoxin ⇌ oxidized ferredoxin + H2O + carbon monoxide(1+) | intracellular | 1.2.7.4 | Ccel_0438 or Ccel_2918 | -
MNXR56605_i: pyruvate:ferredoxin 2-oxidoreductase (CoA-acetylating) | H(+) + CO(2) + reduced ferredoxin + acetyl-CoA(4-) ⇌ CoA + oxidized ferredoxin + pyruvate | intracellular | 1.2.7.-, 1.2.7.1 | Ccel_0016 or Ccel_1164 or Ccel_2582 or Ccel_3449 or Ccel_3450 or MetaCyc_GJET_571_MONOMER or MetaCyc_GJET_1418_MONOMER | -
MNXR4414_i: ATP:pyruvate,water phosphotransferase | H2O + pyruvate + ATP ⇌ 2 H(+) + AMP + phosphoenolpyruvate + phosphate | intracellular | 2.7.9.2 | Ccel_2388 or Ccel_2569 | -
MNXR4381_i: phosphate:oxaloacetate carboxy-lyase (adding phosphate;phosphoenolpyruvate-forming) | H(+) + oxaloacetate + phosphate ⇌ CO(2) + H2O + phosphoenolpyruvate | intracellular | 4.1.1.31 | Ccel_0212 | -
MNXR4112_i: Pyruvate:carbon-dioxide ligase (ADP-forming) | pyruvate + ATP + bicarbonate ⇌ H(+) + oxaloacetate + ADP + phosphate | intracellular | 6.4.1.1 | Ccel_1736 | -
MNXR389_i: acetyl-CoA:oxaloacetate C-acetyltransferase [(pro-S)-carboxymethyl-forming, ADP-phosphorylating] | CoA + citrate + ATP ⇌ acetyl-CoA(4-) + oxaloacetate + ADP + phosphate | intracellular | 2.3.3.8, 4.1.3.6 | Ccel_2571 | -
MNXR453_i: Acetate:CoA ligase (AMP-forming) | diphosphate(3-) + AMP + acetyl-CoA(4-) ⇌ CoA + acetate + ATP | intracellular | 6.2.1.1 | Ccel_0494 | -
MNXR390_i: ATP:acetate phosphotransferase | acetyl phosphate(2-) + ADP ⇌ acetate + ATP | intracellular | 2.7.2.1, 2.7.2.15 | Ccel_2136 or MetaCyc_GJET_2182_MONOMER | -
MNXR4502_i: acetyl-CoA:phosphate acetyltransferase | CoA + acetyl phosphate(2-) ⇌ acetyl-CoA(4-) + phosphate | intracellular | 2.3.1.8 | Ccel_2137 or MetaCyc_GJET_2183_MONOMER | -
MNXR358_i: Acetyl-CoA:carbon-dioxide ligase (ADP-forming) | H(+) + malonyl-CoA(5-) + ADP + phosphate ⇌ acetyl-CoA(4-) + ATP + bicarbonate | intracellular | 6.4.1.2 | Ccel_0933 or Ccel_0934 or Ccel_0935 or Ccel_0936 | -
MNXR7109_i: (3S)-3-carboxy-3-hydroxypropanoyl-CoA glyoxylate-lyase (acetyl-CoA-forming) | acetyl-CoA(4-) + glyoxylate ⇌ (S)-malyl-CoA | intracellular | 4.1.3.24 | - | -
MNXR443_i: citrate hydro-lyase (cis-aconitate-forming) | H2O + cis-aconitate(3-) ⇌ citrate | intracellular | 4.2.1.3, 4.2.1.4 | Ccel_2176 or MetaCyc_GJET_2222_MONOMER | -
MNXR6253_i: Vinylacetyl-CoA delta3-delta2-isomerase | crotonoyl-CoA(4-) ⇌ vinylacetyl-CoA(4-) | intracellular | 5.3.3.3 | - | -
MNXR9004_i: 4-hydroxybutanoyl-CoA hydro-lyase | H2O + vinylacetyl-CoA(4-) ⇌ 4-hydroxybutyryl-CoA(4-) | intracellular | 4.2.1.120 | - | -